Pathway: Biosynthesis of secondary metabolites - Enterococcus sp. CR-Ec1
KEGG pathway eni01110
Organism: Enterococcus sp. CR-Ec1 (Prokaryotes > Bacteria > Bacilli > Enterococcus)
Projected from a reference pathway through KEGG orthologs, so not all of it need apply to this organism.
Only part of this genome's gene assignments is listed here.
Class: Pathway map

Leucine biosynthesis, 2-oxoisovalerate => 2-oxoisocaproate (module M00432, complete in this genome)
1) 3-Methyl-2-oxobutanoic acid + Acetyl-CoA <=> alpha-Isopropylmalate. Reaction R01213.
2) alpha-Isopropylmalate <=> (2R,3S)-3-Isopropylmalate. alpha-Isopropylmalate <=> 2-Isopropylmaleate + H2O (R03968, EC 4.2.1.33). Catalysed by 3-isopropylmalate/(R)-2-methylmalate dehydratase large subunit: leuC (CXM95_10965); 3-isopropylmalate/(R)-2-methylmalate dehydratase small subunit: leuD (CXM95_10960). Then: (2R,3S)-3-Isopropylmalate <=> 2-Isopropylmaleate + H2O (R04001, EC 4.2.1.33). Catalysed by 3-isopropylmalate/(R)-2-methylmalate dehydratase large subunit: leuC; 3-isopropylmalate/(R)-2-methylmalate dehydratase small subunit: leuD.
3) (2R,3S)-3-Isopropylmalate => 4-Methyl-2-oxopentanoate. (2R,3S)-3-Isopropylmalate + NAD+ <=> (2S)-2-Isopropyl-3-oxosuccinate + NADH + H+ (R04426, EC 1.1.1.85). Catalysed by 3-isopropylmalate dehydrogenase: leuB (CXM95_10970). Then: 4-Methyl-2-oxopentanoate + CO2 <=> (2S)-2-Isopropyl-3-oxosuccinate (R01652). Non-enzymatic.

Cysteine biosynthesis, serine => cysteine (module M00021, complete in this genome)
1) L-Serine <=> O-Acetyl-L-serine. L-Serine + Acetyl-CoA <=> O-Acetyl-L-serine + CoA (R00586, EC 2.3.1.30). Catalysed by serine O-acetyltransferase: cysE (CXM95_00125).
2) O-Acetyl-L-serine + Hydrogen sulfide <=> L-Cysteine. O-Acetyl-L-serine + Hydrogen sulfide <=> L-Cysteine + Acetate (R00897, EC 2.5.1.47). Catalysed by cysteine synthase: cysK (CXM95_08680).

Histidine biosynthesis, PRPP => histidine (module M00026, partly present)
1) 5-Phospho-alpha-D-ribose 1-diphosphate <=> 1-(5-Phospho-D-ribosyl)-ATP. Reaction R01071.
2) 1-(5-Phospho-D-ribosyl)-ATP <=> Phosphoribosyl-AMP. 1-(5-Phospho-D-ribosyl)-ATP + H2O <=> Phosphoribosyl-AMP + Diphosphate (R04035, EC 3.6.1.31). Catalysed by phosphoribosyl-AMP cyclohydrolase / phosphoribosyl-ATP pyrophosphohydrolase: CXM95_03805.
3) Phosphoribosyl-AMP <=> 5-(5-Phospho-D-ribosylaminoformimino)-1-(5-phosphoribosyl)-imidazole-4-carboxamide. Phosphoribosyl-AMP + H2O <=> 5-(5-Phospho-D-ribosylaminoformimino)-1-(5-phosphoribosyl)-imidazole-4-carboxamide (R04037, EC 3.5.4.19). Catalysed by phosphoribosyl-AMP cyclohydrolase / phosphoribosyl-ATP pyrophosphohydrolase: CXM95_03805.
4) 5-(5-Phospho-D-ribosylaminoformimino)-1-(5-phosphoribosyl)-imidazole-4-carboxamide <=> N-(5'-Phospho-D-1'-ribulosylformimino)-5-amino-1-(5''-phospho-D-ribosyl)-4-imidazolecarboxamide (R04640, EC 5.3.1.16). Catalysed by phosphoribosylformimino-5-aminoimidazole carboxamide ribotide isomerase: hisA (CXM95_03795).
5) N-(5'-Phospho-D-1'-ribulosylformimino)-5-amino-1-(5''-phospho-D-ribosyl)-4-imidazolecarboxamide <=> D-erythro-1-(Imidazol-4-yl)glycerol 3-phosphate. N-(5'-Phospho-D-1'-ribulosylformimino)-5-amino-1-(5''-phospho-D-ribosyl)-4-imidazolecarboxamide + L-Glutamine <=> D-erythro-1-(Imidazol-4-yl)glycerol 3-phosphate + 1-(5'-Phosphoribosyl)-5-amino-4-imidazolecarboxamide + L-Glutamate (R04558, EC 4.3.2.10). Catalysed by imidazole glycerol-phosphate synthase subunit HisH: hisH (CXM95_03790).
6) D-erythro-1-(Imidazol-4-yl)glycerol 3-phosphate <=> 3-(Imidazol-4-yl)-2-oxopropyl phosphate. Reaction R03457.
7) 3-(Imidazol-4-yl)-2-oxopropyl phosphate <=> L-Histidinol phosphate. Reaction R03243.
8) L-Histidinol phosphate <=> L-Histidinol. L-Histidinol phosphate + H2O <=> L-Histidinol + Orthophosphate (R03013, EC 3.1.3.15). Catalysed by histidinol-phosphatase (PHP family): CXM95_13835, CXM95_15010.
9) L-Histidinol <=> L-Histidinal. L-Histidinol + NAD+ <=> L-Histidinal + NADH + H+ (R03012, EC 1.1.1.23). Catalysed by histidinol dehydrogenase: hisD (CXM95_03775).
10) L-Histidinal <=> L-Histidine. L-Histidinal + H2O + NAD+ <=> L-Histidine + NADH + H+ (R01163, EC 1.1.1.23). Catalysed by histidinol dehydrogenase: hisD.

Ornithine-ammonia cycle (module M00978, partly present)
1) Ammonia <=> L-Glutamine. ATP + L-Glutamate + Ammonia <=> ADP + Orthophosphate + L-Glutamine (R00253, EC 6.3.1.2). Catalysed by glutamine synthetase: glnA (CXM95_03590).
2) L-Glutamine <=> Carbamoyl phosphate. 2 ATP + L-Glutamine + HCO3- + H2O <=> 2 ADP + Orthophosphate + L-Glutamate + Carbamoyl phosphate (R00575, EC 6.3.5.5). Catalysed by carbamoyl-phosphate synthase small subunit: CXM95_08900.
3) Carbamoyl phosphate <=> L-Citrulline. Carbamoyl phosphate + L-Ornithine <=> Orthophosphate + L-Citrulline (R01398, EC 2.1.3.3). Catalysed by ornithine carbamoyltransferase: argF (CXM95_05850), argF (CXM95_16780).
4) L-Citrulline <=> N-(L-Arginino)succinate. Reaction R01954.
5) N-(L-Arginino)succinate <=> L-Arginine. N-(L-Arginino)succinate <=> Fumarate + L-Arginine (R01086, EC 4.3.2.1). Catalysed by argininosuccinate lyase: argH (CXM95_17825).
6) L-Arginine <=> CO2 + Ammonia. Reaction R13308.

Further reactions
- trans,trans-Farnesyl diphosphate <=> Presqualene diphosphate. 2 trans,trans-Farnesyl diphosphate <=> Diphosphate + Presqualene diphosphate (R00702, EC 2.5.1.96). Catalysed by 4,4'-diapophytoene synthase: CXM95_11150.
- (R)-Mevalonate <=> (R)-5-Phosphomevalonate. ATP + (R)-Mevalonate <=> ADP + (R)-5-Phosphomevalonate (R02245, EC 2.7.1.36). Catalysed by mevalonate kinase: mvk (CXM95_15185).
- 2-Succinyl-5-enolpyruvyl-6-hydroxy-3-cyclohexene-1-carboxylate <=> (1R,6R)-6-Hydroxy-2-succinylcyclohexa-2,4-diene-1-carboxylate. 2-Succinyl-5-enolpyruvyl-6-hydroxy-3-cyclohexene-1-carboxylate <=> (1R,6R)-6-Hydroxy-2-succinylcyclohexa-2,4-diene-1-carboxylate + Pyruvate (R08166, EC 4.2.99.20). Catalysed by 2-succinyl-6-hydroxy-2,4-cyclohexadiene-1-carboxylate synthase: menH (CXM95_13650).
- (1R,6R)-6-Hydroxy-2-succinylcyclohexa-2,4-diene-1-carboxylate <=> 2-Succinylbenzoate. 2-Succinylbenzoate + H2O <=> (1R,6R)-6-Hydroxy-2-succinylcyclohexa-2,4-diene-1-carboxylate (R04031, EC 4.2.1.113). Catalysed by o-succinylbenzoate synthase: menC (CXM95_13645).
- 2-Succinylbenzoate <=> 2-Succinylbenzoyl-CoA. ATP + 2-Succinylbenzoate + CoA <=> AMP + Diphosphate + 2-Succinylbenzoyl-CoA (R04030, EC 6.2.1.26). Catalysed by o-succinylbenzoate---CoA ligase: menE (CXM95_13665).
- 2-Succinylbenzoyl-CoA <=> 1,4-Dihydroxy-2-naphthoyl-CoA. 2-Succinylbenzoyl-CoA <=> 1,4-Dihydroxy-2-naphthoyl-CoA + H2O (R07263, EC 4.1.3.36). Catalysed by naphthoate synthase: CXM95_13670.
- Pyruvate <=> (S)-2-Acetolactate. (S)-2-Acetolactate + CO2 <=> 2 Pyruvate (R00226, EC 2.2.1.6). Catalysed by acetolactate synthase I/II/III large subunit: ilvB (CXM95_05665).
- (R)-2,3-Dihydroxy-3-methylbutanoate <=> 3-Methyl-2-oxobutanoic acid. (R)-2,3-Dihydroxy-3-methylbutanoate <=> 3-Methyl-2-oxobutanoic acid + H2O (R04441, EC 4.2.1.9). Catalysed by dihydroxy-acid dehydratase: ilvD (CXM95_05660).
- 2-Oxobutanoate <=> (S)-2-Aceto-2-hydroxybutanoate. Pyruvate + 2-Oxobutanoate <=> (S)-2-Aceto-2-hydroxybutanoate + CO2 (R08648, EC 2.2.1.6). Catalysed by acetolactate synthase I/II/III large subunit: ilvB.
- (R)-2,3-Dihydroxy-3-methylpentanoate <=> (S)-3-Methyl-2-oxopentanoic acid. (R)-2,3-Dihydroxy-3-methylpentanoate <=> (S)-3-Methyl-2-oxopentanoic acid + H2O (R05070, EC 4.2.1.9). Catalysed by dihydroxy-acid dehydratase: ilvD.
- Hydrogen peroxide <=> Oxygen. 2 Hydrogen peroxide <=> Oxygen + 2 H2O (R00009, EC 1.11.1.6). Catalysed by catalase: CXM95_00945.
- Glycine <=> L-Serine. 5,10-Methylenetetrahydrofolate + Glycine + H2O <=> Tetrahydrofolate + L-Serine (R00945, EC 2.1.2.1). Catalysed by glycine hydroxymethyltransferase: glyA (CXM95_15960).
- Glycine <=> Ammonia. Glycine + Tetrahydrofolate + NAD+ <=> 5,10-Methylenetetrahydrofolate + Ammonia + CO2 + NADH + H+ (R01221, EC 1.4.1.27). Catalysed by dihydrolipoyl dehydrogenase: lpdA (CXM95_07485).
- 2,5-Diamino-6-(5-phospho-D-ribosylamino)pyrimidin-4(3H)-one <=> 5-Amino-6-(5'-phosphoribosylamino)uracil. 2,5-Diamino-6-(5-phospho-D-ribosylamino)pyrimidin-4(3H)-one + H2O <=> 5-Amino-6-(5'-phosphoribosylamino)uracil + Ammonia (R03459, EC 3.5.4.26). Catalysed by diaminohydroxyphosphoribosylaminopyrimidine deaminase / 5-amino-6-(5-phosphoribosylamino)uracil reductase: ribD (CXM95_16965).
- 5-Amino-6-(5'-phosphoribosylamino)uracil <=> 5-Amino-6-(5'-phospho-D-ribitylamino)uracil. 5-Amino-6-(5'-phospho-D-ribitylamino)uracil + NADP+ <=> 5-Amino-6-(5'-phosphoribosylamino)uracil + NADPH + H+ (R03458, EC 1.1.1.193). Catalysed by diaminohydroxyphosphoribosylaminopyrimidine deaminase / 5-amino-6-(5-phosphoribosylamino)uracil reductase: ribD.
- D-Fructose 6-phosphate <=> D-Mannose 6-phosphate. D-Mannose 6-phosphate <=> D-Fructose 6-phosphate (R00772, EC 5.3.1.8). Catalysed by mannose-6-phosphate isomerase: manA (CXM95_02090).
- meso-2,6-Diaminoheptanedioate <=> L-Lysine. meso-2,6-Diaminoheptanedioate <=> L-Lysine + CO2 (R00451, EC 4.1.1.20). Catalysed by diaminopimelate decarboxylase: lysA (CXM95_14855).
- Phosphoenolpyruvate + D-Erythrose 4-phosphate <=> 2-Dehydro-3-deoxy-D-arabino-heptonate 7-phosphate. Phosphoenolpyruvate + D-Erythrose 4-phosphate + H2O <=> 2-Dehydro-3-deoxy-D-arabino-heptonate 7-phosphate + Orthophosphate (R01826, EC 2.5.1.54). Catalysed by 3-deoxy-7-phosphoheptulonate synthase: aroF (CXM95_08985).
- 2-Dehydro-3-deoxy-D-arabino-heptonate 7-phosphate <=> 3-Dehydroquinate. 2-Dehydro-3-deoxy-D-arabino-heptonate 7-phosphate <=> 3-Dehydroquinate + Orthophosphate (R03083, EC 4.2.3.4). Catalysed by 3-dehydroquinate synthase: aroB (CXM95_08990).
- 3-Dehydroquinate <=> 3-Dehydroshikimate. 3-Dehydroquinate <=> 3-Dehydroshikimate + H2O (R03084, EC 4.2.1.10). Catalysed by 3-dehydroquinate dehydratase I: aroD (CXM95_05185).
- Shikimate 3-phosphate <=> 5-O-(1-Carboxyvinyl)-3-phosphoshikimate. Phosphoenolpyruvate + Shikimate 3-phosphate <=> Orthophosphate + 5-O-(1-Carboxyvinyl)-3-phosphoshikimate (R03460, EC 2.5.1.19). Catalysed by 3-phosphoshikimate 1-carboxyvinyltransferase: aroA (CXM95_09005).
- (R)-5-Diphosphomevalonate <=> Isopentenyl diphosphate. ATP + (R)-5-Diphosphomevalonate <=> ADP + Orthophosphate + Isopentenyl diphosphate + CO2 (R01121, EC 4.1.1.33). Catalysed by diphosphomevalonate decarboxylase: mvaD (CXM95_15190).
- Citrate <=> cis-Aconitate. Citrate <=> cis-Aconitate + H2O (R01325, EC 4.2.1.3). Catalysed by aconitate hydratase A / 2-methylisocitrate dehydratase: acnA (CXM95_01655).
- cis-Aconitate <=> Isocitrate. Isocitrate <=> cis-Aconitate + H2O (R01900, EC 4.2.1.3). Catalysed by aconitate hydratase A / 2-methylisocitrate dehydratase: acnA.
- D-Glucose 1-phosphate <=> ADP-glucose. ATP + D-Glucose 1-phosphate <=> Diphosphate + ADP-glucose (R00948, EC 2.7.7.27). Catalysed by glucose-1-phosphate adenylyltransferase: glgC (CXM95_06395), glgD (CXM95_06400).
- L-Aspartate <=> beta-Alanine. L-Aspartate <=> beta-Alanine + CO2 (R00489, EC 4.1.1.15). Catalysed by glutamate decarboxylase: CXM95_17060.
- L-Aspartate 4-semialdehyde <=> L-Homoserine. L-Homoserine + NAD+ <=> L-Aspartate 4-semialdehyde + NADH + H+ (R01773, EC 1.1.1.3). Catalysed by homoserine dehydrogenase: CXM95_10545.
- L-Aspartate 4-semialdehyde <=> L-Homoserine. L-Homoserine + NADP+ <=> L-Aspartate 4-semialdehyde + NADPH + H+ (R01775, EC 1.1.1.3). Catalysed by homoserine dehydrogenase: CXM95_10545.
- Presqualene diphosphate <=> 4,4'-Diapophytoene. Presqualene diphosphate <=> 4,4'-Diapophytoene + Diphosphate (R09793, EC 2.5.1.96). Catalysed by 4,4'-diapophytoene synthase: CXM95_11150.
- Glucosyl-4,4'-diaponeurosporenoate <=> Staphyloxanthin (R07656, EC 2.3.1.-). Catalysed by glycosyl-4,4'-diaponeurosporenoate acyltransferase: CXM95_00990.
- L-Glutamate + L-Cysteine => gamma-L-Glutamyl-L-cysteine. ATP + L-Glutamate + L-Cysteine <=> ADP + Orthophosphate + gamma-L-Glutamyl-L-cysteine (R00894, EC 6.3.2.2). Catalysed by glutamate---cysteine ligase: CXM95_01595.
- Acyl-carrier protein + Malonyl-CoA <=> Malonyl-[acyl-carrier protein]. Malonyl-CoA + Acyl-carrier protein <=> CoA + Malonyl-[acyl-carrier protein] (R01626, EC 2.3.1.39). Catalysed by [acyl-carrier-protein] S-malonyltransferase: fabD (CXM95_10290).
- Acetyl-CoA <=> Malonyl-CoA. ATP + Acetyl-CoA + HCO3- <=> ADP + Orthophosphate + Malonyl-CoA (R00742, EC 6.4.1.2). Catalysed by acetyl-CoA carboxylase, biotin carboxylase subunit: accC (CXM95_10265); acetyl-CoA carboxylase carboxyl transferase subunit beta: CXM95_10260; acetyl-CoA carboxylase biotin carboxyl carrier protein: accB (CXM95_10275).
- cis-beta-D-Glucosyl-2-hydroxycinnamate <=> cis-2-Hydroxycinnamate. cis-beta-D-Glucosyl-2-hydroxycinnamate + H2O <=> cis-2-Hydroxycinnamate + D-Glucose (R04998, EC 3.2.1.21). Catalysed by beta-glucosidase: CXM95_01815, CXM95_07525, CXM95_07550.
- Malonyl-CoA <=> Dodecanoyl-[acyl-carrier protein]. Malonyl-CoA + Acetyl-CoA <=> Dodecanoyl-[acyl-carrier protein] (R11671). Catalysed by [acyl-carrier-protein] S-malonyltransferase: fabD.
- Phosphoenolpyruvate + Glycerone <=> Pyruvate + Glycerone phosphate (R01012, EC 2.7.1.121). Catalysed by phosphoenolpyruvate---glycerone phosphotransferase subunit DhaK: dhaK (CXM95_15065).
- Pyruvate <=> Phosphoenolpyruvate. ATP + Pyruvate <=> ADP + Phosphoenolpyruvate (R00200, EC 2.7.1.40). Catalysed by pyruvate kinase: pyk (CXM95_05295).
- Pyruvate <=> Acetyl-CoA. Pyruvate + CoA + NAD+ <=> Acetyl-CoA + CO2 + NADH + H+ (R00209, EC 1.2.1.104). Catalysed by pyruvate dehydrogenase E1 component subunit alpha: pdhA (CXM95_07470); dihydrolipoyl dehydrogenase: lpdA; pyruvate dehydrogenase E2 component (dihydrolipoyllysine-residue acetyltransferase): CXM95_07480.
- Pyruvate <=> Acetyl-CoA. 2 Reduced ferredoxin + Acetyl-CoA + CO2 + 2 H+ <=> 2 Oxidized ferredoxin + Pyruvate + CoA (R01196, EC 1.2.7.1). Catalysed by pyruvate-ferredoxin/flavodoxin oxidoreductase: nifJ (CXM95_09680).
- (S)-2-Acetolactate <=> (R)-Acetoin. (S)-2-Acetolactate <=> (R)-Acetoin + CO2 (R02948, EC 4.1.1.5). Catalysed by acetolactate decarboxylase: budA (CXM95_00940).
- 2-Oxoglutarate <=> Succinyl-CoA. 2-Oxoglutarate + CoA + NAD+ <=> Succinyl-CoA + CO2 + NADH + H+ (R08549, EC 1.2.1.105). Catalysed by dihydrolipoyl dehydrogenase: lpdA.
- L-Glutamate <=> L-Glutamyl 5-phosphate. ATP + L-Glutamate <=> ADP + L-Glutamyl 5-phosphate (R00239, EC 2.7.2.11). Catalysed by glutamate 5-kinase: proB (CXM95_00100).
- N-Acetyl-L-glutamate <=> N-Acetyl-L-glutamate 5-phosphate. ATP + N-Acetyl-L-glutamate <=> ADP + N-Acetyl-L-glutamate 5-phosphate (R02649, EC 2.7.2.8). Catalysed by acetylglutamate kinase: argB (CXM95_02055).
- 3-Phospho-D-glycerate <=> 3-Phospho-D-glyceroyl phosphate. ATP + 3-Phospho-D-glycerate <=> ADP + 3-Phospho-D-glyceroyl phosphate (R01512, EC 2.7.2.3). Catalysed by phosphoglycerate kinase: pgk (CXM95_13435).
- L-Serine <=> Pyruvate. L-Serine <=> Pyruvate + Ammonia (R00220, EC 4.3.1.17). Catalysed by L-serine dehydratase: sdaAA (CXM95_06710), sdaAB (CXM95_06715).
- L-Cystathionine <=> L-Homocysteine. L-Cystathionine + H2O <=> L-Homocysteine + Ammonia + Pyruvate (R01286, EC 4.4.1.13). Catalysed by cysteine-S-conjugate beta-lyase: CXM95_08070, CXM95_12090.
- 2-(2'-Methylthio)ethylmalic acid <=> 3-(2'-Methylthio)ethylmalic acid (R08620, EC 4.2.1.170). Catalysed by 3-isopropylmalate/(R)-2-methylmalate dehydratase large subunit: leuC.
- 2-Phospho-D-glycerate <=> Phosphoenolpyruvate. 2-Phospho-D-glycerate <=> Phosphoenolpyruvate + H2O (R00658, EC 4.2.1.11). Catalysed by enolase 1/2/3: CXM95_13425.
- Ammonia <=> L-Glutamine. L-Glutamine + H2O <=> L-Glutamate + Ammonia (R00256, EC 6.3.5.5). Catalysed by carbamoyl-phosphate synthase small subunit: CXM95_08900.
- Phosphatidate <=> 1-Acyl-sn-glycerol 3-phosphate. Phosphatidate + CoA <=> 1-Acyl-sn-glycerol 3-phosphate + Acyl-CoA (R02241, EC 2.3.1.51). Catalysed by 1-acyl-sn-glycerol-3-phosphate acyltransferase: CXM95_06460.
- sn-Glycerol 3-phosphate <=> Glycerone phosphate. sn-Glycerol 3-phosphate + NAD+ <=> Glycerone phosphate + NADH + H+ (R00842, EC 1.1.1.94). Catalysed by glycerol-3-phosphate dehydrogenase (NAD(P)+): CXM95_10745.
- sn-Glycerol 3-phosphate <=> Glycerone phosphate. sn-Glycerol 3-phosphate + NADP+ <=> Glycerone phosphate + NADPH + H+ (R00844, EC 1.1.1.94). Catalysed by glycerol-3-phosphate dehydrogenase (NAD(P)+): CXM95_10745.
- sn-Glycerol 3-phosphate <=> Glycerone phosphate. sn-Glycerol 3-phosphate + Oxygen <=> Glycerone phosphate + Hydrogen peroxide (R00846, EC 1.1.3.21). Catalysed by alpha-glycerophosphate oxidase: glpO (CXM95_03665).
- D-Fructose 6-phosphate <=> D-Fructose 1,6-bisphosphate. ATP + D-Fructose 6-phosphate <=> ADP + D-Fructose 1,6-bisphosphate (R00756, EC 2.7.1.11). Catalysed by 6-phosphofructokinase 1: pfkA (CXM95_05290).
- D-Glyceraldehyde 3-phosphate <=> 3-Phospho-D-glyceroyl phosphate. D-Glyceraldehyde 3-phosphate + Orthophosphate + NAD+ <=> 3-Phospho-D-glyceroyl phosphate + NADH + H+ (R01061, EC 1.2.1.12). Catalysed by glyceraldehyde 3-phosphate dehydrogenase (phosphorylating): gap (CXM95_08615), gap (CXM95_13440).
- D-Glyceraldehyde 3-phosphate + D-Fructose 6-phosphate <=> D-Erythrose 4-phosphate + D-Xylulose 5-phosphate. D-Fructose 6-phosphate + D-Glyceraldehyde 3-phosphate <=> D-Erythrose 4-phosphate + D-Xylulose 5-phosphate (R01067, EC 2.2.1.1). Catalysed by transketolase: CXM95_02905.
- D-Glyceraldehyde 3-phosphate + Sedoheptulose 7-phosphate <=> D-Xylulose 5-phosphate + D-Ribose 5-phosphate. Sedoheptulose 7-phosphate + D-Glyceraldehyde 3-phosphate <=> D-Ribose 5-phosphate + D-Xylulose 5-phosphate (R01641, EC 2.2.1.1). Catalysed by transketolase: CXM95_02905.
- D-Ribose 5-phosphate <=> D-Ribulose 5-phosphate (R01056, EC 5.3.1.6). Catalysed by ribose 5-phosphate isomerase A: CXM95_01275; ribose 5-phosphate isomerase B: rpiB (CXM95_01050).
- 2-Oxoadipate <=> Glutaryl-CoA. 2-Oxoadipate + CoA + NAD+ <=> Glutaryl-CoA + CO2 + NADH + H+ (R01933, EC 1.2.1.-). Catalysed by dihydrolipoyl dehydrogenase: lpdA.
- L-Arginine <=> L-Citrulline. L-Arginine + H2O <=> L-Citrulline + Ammonia (R00552, EC 3.5.3.6). Catalysed by arginine deiminase: arcA (CXM95_05415), arcA (CXM95_16785).
- 6-Phospho-D-gluconate <=> D-Ribulose 5-phosphate. 6-Phospho-D-gluconate + NADP+ <=> D-Ribulose 5-phosphate + CO2 + NADPH + H+ (R01528, EC 1.1.1.44). Catalysed by 6-phosphogluconate dehydrogenase: CXM95_05310.
- 6-Phospho-D-gluconate <=> D-Ribulose 5-phosphate. 6-Phospho-D-gluconate + NAD+ <=> D-Ribulose 5-phosphate + CO2 + NADH + H+ (R10221, EC 1.1.1.343). Catalysed by 6-phosphogluconate dehydrogenase: CXM95_05310.
- Starch <=> D-Glucose 1-phosphate. Starch + Orthophosphate <=> Amylose + D-Glucose 1-phosphate (R02111, EC 2.4.1.1). Catalysed by pullulanase: pulA (CXM95_00285).
- Aminofructose 6-phosphate <=> Iminoerythrose 4-phosphate. Aminofructose 6-phosphate + D-Ribose 5-phosphate <=> Iminoerythrose 4-phosphate + Sedoheptulose 7-phosphate (R06590, EC 2.2.1.1). Catalysed by transketolase: CXM95_02905.
- IMP <=> 1-(5'-Phosphoribosyl)-5-formamido-4-imidazolecarboxamide. IMP + H2O <=> 1-(5'-Phosphoribosyl)-5-formamido-4-imidazolecarboxamide (R01127, EC 3.5.4.10). Catalysed by phosphoribosylaminoimidazolecarboxamide formyltransferase / IMP cyclohydrolase: purH (CXM95_07435).
- Xanthosine 5'-phosphate <=> Xanthine. Xanthosine 5'-phosphate + Diphosphate <=> Xanthine + 5-Phospho-alpha-D-ribose 1-diphosphate (R02142, EC 2.4.2.22, 2.4.2.8). Catalysed by hypoxanthine phosphoribosyltransferase: hpt (CXM95_16675); xanthine phosphoribosyltransferase: CXM95_07360.
- Xanthosine <=> Xanthine. Xanthosine + Orthophosphate <=> Xanthine + alpha-D-Ribose 1-phosphate (R02297, EC 2.4.2.1). Catalysed by purine-nucleoside phosphorylase: deoD (CXM95_01250).
- L-Asparagine <=> L-Aspartate. ATP + L-Aspartate + L-Glutamine + H2O <=> AMP + Diphosphate + L-Asparagine + L-Glutamate (R00578, EC 6.3.5.4). Catalysed by asparagine synthase (glutamine-hydrolysing): asnB (CXM95_05260).
- Prunasin <=> Mandelonitrile. Prunasin + H2O <=> Mandelonitrile + D-Glucose (R02558, EC 3.2.1.21). Catalysed by beta-glucosidase: CXM95_01815, CXM95_07525, CXM95_07550.
- Prunasin <=> Amygdalin. Prunasin + D-Glucose <=> Amygdalin + H2O (R02985, EC 3.2.1.21). Catalysed by beta-glucosidase: CXM95_01815, CXM95_07525, CXM95_07550.
- 5-Phosphoribosylamine <=> 5'-Phosphoribosylglycinamide. ATP + 5-Phosphoribosylamine + Glycine <=> ADP + Orthophosphate + 5'-Phosphoribosylglycinamide (R04144, EC 6.3.4.13). Catalysed by phosphoribosylamine---glycine ligase: CXM95_07440.
- 5'-Phosphoribosyl-N-formylglycinamide <=> 2-(Formamido)-N1-(5'-phosphoribosyl)acetamidine. ATP + 5'-Phosphoribosyl-N-formylglycinamide + L-Glutamine + H2O <=> ADP + Orthophosphate + 2-(Formamido)-N1-(5'-phosphoribosyl)acetamidine + L-Glutamate (R04463, EC 6.3.5.3). Catalysed by phosphoribosylformylglycinamidine synthase subunit PurL: CXM95_07415.
- 5-Carboxyamino-1-(5-phospho-D-ribosyl)imidazole <=> 1-(5-Phospho-D-ribosyl)-5-amino-4-imidazolecarboxylate (R07405, EC 5.4.99.18). Catalysed by 5-(carboxyamino)imidazole ribonucleotide mutase: purE (CXM95_07370).
- 1-(5'-Phosphoribosyl)-5-amino-4-imidazolecarboxamide <=> 1-(5'-Phosphoribosyl)-5-formamido-4-imidazolecarboxamide. 10-Formyltetrahydrofolate + 1-(5'-Phosphoribosyl)-5-amino-4-imidazolecarboxamide <=> Tetrahydrofolate + 1-(5'-Phosphoribosyl)-5-formamido-4-imidazolecarboxamide (R04560, EC 2.1.2.3). Catalysed by phosphoribosylaminoimidazolecarboxamide formyltransferase / IMP cyclohydrolase: purH.
- Links Sinigrin and Sinigrin-6-phosphate. Sinigrin + Protein N(pi)-phospho-L-histidine <=> Sinigrin-6-phosphate + Protein histidine (R13791, EC 2.7.1.-). Catalysed by beta-glucoside PTS system EIICBA component: CXM95_01035.
- UDP-glucose <=> D-Glucose 1-phosphate. UTP + D-Glucose 1-phosphate <=> Diphosphate + UDP-glucose (R00289, EC 2.7.7.9). Catalysed by UTP--glucose-1-phosphate uridylyltransferase: galU (CXM95_10740).
- Sucrose <=> D-Fructose. Sucrose + H2O <=> D-Fructose + D-Glucose (R00801, EC 3.2.1.26). Catalysed by beta-fructofuranosidase: CXM95_12500.
- Enzyme N6-(dihydrolipoyl)lysine + NAD+ <=> Enzyme N6-(lipoyl)lysine + NADH + H+ (R07618, EC 1.8.1.4). Catalysed by dihydrolipoyl dehydrogenase: lpdA.
- Sinigrin-6-phosphate + H2O <=> Allyl isothiocyanate + Sulfate + D-Glucose 6-phosphate (R13792, EC 3.2.1.86). Catalysed by 6-phospho-beta-glucosidase: CXM95_11210, CXM95_12250.

Other genes on the map
- CXM95_00485: pyruvate, phosphate dikinase [K01006; EC 2.7.9.1]

Modules complete in this genome
- Valine/isoleucine biosynthesis, pyruvate => valine / 2-oxobutanoate => isoleucine (M00019)
- Cysteine biosynthesis, serine => cysteine (M00021)
- Riboflavin biosynthesis, plants and bacteria, GTP => riboflavin/FMN/FAD (M00125)
- Menaquinone biosynthesis, chorismate (+ polyprenyl-PP) => menaquinol (M00116)
- Leucine biosynthesis, 2-oxoisovalerate => 2-oxoisocaproate (M00432)
